De Novo Triacylglycerol Biosynthesis TG(i-24:0/20:0/20:0) (SMP0042720, PW043624)

Organism: Homo sapiens
Category: Metabolite Pathway / Metabolic

Description
A triglyceride (TG, triacylglycerol, TAG, or triacylglyceride) is an ester derived from glycerol and three fatty acids. Triglycerides are the main constituents of body fat in humans and other animals, as well as vegetable fat. They are also present in the blood to enable the bidirectional transference of adipose fat and blood glucose from the liver, and are a major component of human skin oils. (Wikipedia) De novo biosynthesis of triglycerides is also known as the phosphatidic acid pathway, and it is mainly associated with the liver and adipose tissue. All membrane-localized enzymes are coloured dark green in the image. First, dihydroxyacetone phosphate (or glycerone phosphate) from glycolysis is used by the cytosolic enzyme glycerol-3-phosphate dehydrogenase [NAD(+)] to synthesize sn-glycerol 3-phosphate. Second, the mitochondrial outer membrane enzyme glycerol-3-phosphate acyltransferase esterifies an acyl-group to the sn-1 position of sn-glycerol 3-phosphate to form 1-acyl-sn-glycerol 3-phosphate (lysophosphatidic acid or LPA). The next three steps are localized to the endoplasmic reticulum membrane. The enzyme 1-acyl-sn-glycerol-3-phosphate acyltransferase converts LPA into phosphatidic acid (1,2-diacyl-sn-glycerol 3-phosphate) by esterifying an acyl-group to the sn-2 position of the glycerol backbone. Next, magnesium-dependent phosphatidate phosphatase catalyzes the conversion of phosphatidic acid into diacylglycerol. Last, the enzyme diacylglycerol O-acyltransferase synthesizes triacylglycerol from diacylglycerol and a fatty acyl-CoA.

Steps
1. NADH + Dihydroxyacetone phosphate + Hydrogen Ion => NAD + Glycerol 3-phosphate; enzyme: Glycerol-3-phosphate dehydrogenase [NAD(+)], cytoplasmic (GPD1)
2. Isotetracosanoyl-CoA + Glycerol 3-phosphate => Coenzyme A + LPA(i-24:0/0:0); enzyme: Glycerol-3-phosphate acyltransferase 1, mitochondrial (GPAM)
3. Eicosanoyl-CoA + LPA(i-24:0/0:0) => Coenzyme A + PA(i-24:0/20:0); enzyme: 1-acyl-sn-glycerol-3-phosphate acyltransferase alpha (AGPAT1)
4. Water + PA(i-24:0/20:0) => DG(i-24:0/20:0/0:0) + Phosphate; enzyme: Phosphatidate phosphatase LPIN1 (LPIN1)
5. Eicosanoyl-CoA + DG(i-24:0/20:0/0:0) => Coenzyme A + TG(i-24:0/20:0/20:0); enzyme: Diacylglycerol O-acyltransferase 1 (DGAT1)

Linked pathways
Glycolysis via Dihydroxyacetone phosphate

Proteins
Glycerol-3-phosphate acyltransferase 1, mitochondrial (GPAM, Q9HCL2); Glycerol-3-phosphate dehydrogenase [NAD(+)], cytoplasmic (GPD1, P21695); 1-acyl-sn-glycerol-3-phosphate acyltransferase alpha (AGPAT1, Q99943); Diacylglycerol O-acyltransferase 1 (DGAT1, O75907); Phosphatidate phosphatase LPIN1 (LPIN1, Q14693)

Metabolites
Coenzyme A; DG(i-24:0/20:0/0:0); Dihydroxyacetone phosphate; Eicosanoyl-CoA; Glycerol 3-phosphate; Hydrogen Ion; Isotetracosanoyl-CoA; LPA(i-24:0/0:0); NAD; NADH; PA(i-24:0/20:0); Phosphate; TG(i-24:0/20:0/20:0); Water

References
PMID 18238778, PMID 21873652, PMID 16214399, PMID 8944226, PMID 24549054, PMID 7772607, PMID 14702039, PMID 17974005